superoxide radicals degradation in an organism or community that the file does not name
Subsystem of GCA_003697165.2 (dienerlab/2026_strain_course), a genome-scale metabolic model of an organism or community that the file does not name. It holds 5 reactions and 6 genes.

reaction | equation | compartment | EC | gene rule | PMID
hydrogen-peroxide:hydrogen-peroxide oxidoreductase | 2 H2O2 => 2 H2O + O2 | cytosol | 1.11.1.6, 1.11.1.21 | CP033092_2_2155 or CP033092_2_33 or CP033092_2_4341 | -
methanol:hydrogen-peroxide oxidoreductase | H2O2 + Methanol => 2 H2O + Formaldehyde | cytosol | 1.11.1.6, 1.11.1.21 | CP033092_2_2155 or CP033092_2_33 or CP033092_2_4341 | -
Hydorogen-peroxide:hydrogen-peroxide oxidoreductase | 3 O2 + 2 3-Hydroxyanthranilate => 3 H2O2 + Cinnavalininate | cytosol | 1.11.1.6, 1.11.1.21 | CP033092_2_2155 or CP033092_2_33 or CP033092_2_4341 | -
Hydorogen-peroxide:hydrogen-peroxide oxidoreductase | 4 O2 + 2 3-Hydroxyanthranilate => 2 H+ + 2 H2O2 + 2 O2- + Cinnavalininate | cytosol | 1.11.1.6, 1.11.1.21 | CP033092_2_2155 or CP033092_2_33 or CP033092_2_4341 | -
Superoxide:superoxide oxidoreductase | 2 H+ + 2 O2- => H2O2 + O2 | cytosol | 1.15.1.1 | CP033092_2_2229 or CP033092_2_2238 or CP033092_2_4379 | -

Genes: CP033092_2_2155, CP033092_2_33, CP033092_2_4341, CP033092_2_2229, CP033092_2_2238, CP033092_2_4379